Nucleotide metabolism - Aquirhabdus parva
KEGG pathway mbah01232
Organism: Aquirhabdus parva (Prokaryotes > Bacteria > other Gammaproteobacteria > Aquirhabdus)
Genes are placed on KEGG's reference pathway by orthology. The organism may not use every step.
Class: Pathway map

## Deoxyribonucleotide biosynthesis, ADP/GDP/CDP/UDP => dATP/dGTP/dCTP/dUTP (module M00053, complete in this genome)
Step 1: ADP => dADP. dADP + Thioredoxin disulfide + H2O <=> Thioredoxin + ADP (R02017, EC 1.17.4.1). Catalysed by ribonucleoside-diphosphate reductase alpha chain: HYN46_14785; ribonucleoside-diphosphate reductase beta chain: HYN46_14795.
Step 2: dADP <=> dATP. ATP + dADP <=> ADP + dATP (R01137, EC 2.7.4.6). Catalysed by nucleoside-diphosphate kinase: HYN46_09375.
Step 3: New starting compound: GDP => dGDP. dGDP + Thioredoxin disulfide + H2O <=> GDP + Thioredoxin (R02019, EC 1.17.4.1). Catalysed by ribonucleoside-diphosphate reductase alpha chain: HYN46_14785; ribonucleoside-diphosphate reductase beta chain: HYN46_14795.
Step 4: dGDP <=> dGTP. ATP + dGDP <=> ADP + dGTP (R01857, EC 2.7.4.6). Catalysed by nucleoside-diphosphate kinase: HYN46_09375.
Step 5: New starting compound: CDP => dCDP. dCDP + Thioredoxin disulfide + H2O <=> Thioredoxin + CDP (R02024, EC 1.17.4.1). Catalysed by ribonucleoside-diphosphate reductase alpha chain: HYN46_14785; ribonucleoside-diphosphate reductase beta chain: HYN46_14795.
Step 6: dCDP <=> dCTP. ATP + dCDP <=> ADP + dCTP (R02326, EC 2.7.4.6). Catalysed by nucleoside-diphosphate kinase: HYN46_09375.
Step 7: New starting compound: UDP <=> dUDP. dUDP + Thioredoxin disulfide + H2O <=> Thioredoxin + UDP (R02018, EC 1.17.4.1). Catalysed by ribonucleoside-diphosphate reductase alpha chain: HYN46_14785; ribonucleoside-diphosphate reductase beta chain: HYN46_14795.
Step 8: dUDP <=> dUTP. ATP + dUDP <=> ADP + dUTP (R02331, EC 2.7.4.6). Catalysed by nucleoside-diphosphate kinase: HYN46_09375.

## Pyrimidine deoxyribonucleotide biosynthesis, UDP => dTTP (module M00938, complete in this genome)
Step 1: UDP <=> dUDP. Reaction R02018 (HYN46_14785, HYN46_14795), as in step 7 of module M00053.
Step 2: dUDP <=> dUTP. Reaction R02331 (HYN46_09375), as in step 8 of module M00053.
Step 3: dUTP => dUMP. dUTP + H2O <=> dUMP + Diphosphate (R02100, EC 3.6.1.23). Catalysed by dUTP diphosphatase: HYN46_10310.
Step 4: dUMP => dTMP. dUMP + 5,10-Methylenetetrahydrofolate <=> Dihydrofolate + dTMP (R02101, EC 2.1.1.45). Catalysed by thymidylate synthase: HYN46_00670.
Step 5: dTMP => dTDP. ATP + dTMP <=> ADP + dTDP (R02094, EC 2.7.4.9). Catalysed by dTMP kinase: HYN46_09230.
Step 6: dTDP <=> dTTP. ATP + dTDP <=> ADP + dTTP (R02093, EC 2.7.4.6). Catalysed by nucleoside-diphosphate kinase: HYN46_09375.

## Guanine ribonucleotide biosynthesis, IMP => GDP,GTP (module M00050, complete in this genome)
Step 1: IMP => Xanthosine 5'-phosphate. IMP + NAD+ + H2O <=> Xanthosine 5'-phosphate + NADH + H+ (R01130, EC 1.1.1.205). Catalysed by IMP dehydrogenase: HYN46_11855.
Step 2: Xanthosine 5'-phosphate => GMP. ATP + Xanthosine 5'-phosphate + Ammonia <=> AMP + Diphosphate + GMP (R01230, EC 6.3.5.2). Catalysed by GMP synthase (glutamine-hydrolysing): HYN46_15825. Alternatively: ATP + Xanthosine 5'-phosphate + L-Glutamine + H2O <=> AMP + Diphosphate + GMP + L-Glutamate (R01231, EC 6.3.5.2). Catalysed by GMP synthase (glutamine-hydrolysing): HYN46_15825.
Step 3: GMP <=> GDP. ATP + GMP <=> ADP + GDP (R00332, EC 2.7.4.8). Catalysed by guanylate kinase: HYN46_13115.
Step 4: GDP <=> GTP. ATP + GDP <=> ADP + GTP (R00330, EC 2.7.4.6). Catalysed by nucleoside-diphosphate kinase: HYN46_09375.

## Pyrimidine ribonucleotide biosynthesis, UMP => UDP/UTP,CDP/CTP (module M00052, complete in this genome)
Step 1: UMP <=> UDP. ATP + UMP <=> ADP + UDP (R00158, EC 2.7.4.22). Catalysed by uridylate kinase: HYN46_08895.
Step 2: UDP <=> UTP. ATP + UDP <=> ADP + UTP (R00156, EC 2.7.4.6). Catalysed by nucleoside-diphosphate kinase: HYN46_09375.
Step 3: UTP => CTP. ATP + UTP + Ammonia <=> ADP + Orthophosphate + CTP (R00571, EC 6.3.4.2). Catalysed by CTP synthase: HYN46_04530. Alternatively: ATP + UTP + L-Glutamine + H2O <=> ADP + Orthophosphate + CTP + L-Glutamate (R00573, EC 6.3.4.2). Catalysed by CTP synthase: HYN46_04530.
Step 4: CTP <=> CDP. ATP + CDP <=> ADP + CTP (R00570, EC 2.7.4.6). Catalysed by nucleoside-diphosphate kinase: HYN46_09375.

## Adenine ribonucleotide degradation, AMP => Urate (module M00958, complete in this genome)
Step 1: AMP => IMP. Reaction R00181. No gene is listed for this step.
Step 2: IMP => Inosine. IMP + H2O <=> Inosine + Orthophosphate (R01126, EC 3.1.3.5, 3.1.3.-). Catalysed by 5'/3'-nucleotidase: surE (HYN46_04670); GMP/IMP 5'-nucleotidase: HYN46_06045.
Step 3: From the substrate of step 1: AMP => Adenosine. AMP + H2O <=> Adenosine + Orthophosphate (R00183, EC 3.1.3.5). Catalysed by 5'/3'-nucleotidase: surE.
Step 4: Adenosine => Inosine. Adenosine + H2O <=> Inosine + Ammonia (R01560, EC 3.5.4.4). Catalysed by purine-nucleoside/S-methyl-5'-thioadenosine phosphorylase / adenosine deaminase: pgeF (HYN46_04745).
Step 5: Inosine <=> Hypoxanthine. Inosine + Orthophosphate <=> Hypoxanthine + alpha-D-Ribose 1-phosphate (R01863, EC 2.4.2.1). Catalysed by purine-nucleoside/S-methyl-5'-thioadenosine phosphorylase / adenosine deaminase: pgeF; purine/pyrimidine-nucleoside phosphorylase: HYN46_00140.
Step 6: Hypoxanthine => Xanthine. Hypoxanthine + NAD+ + H2O <=> Xanthine + NADH + H+ (R01768, EC 1.17.1.4). Catalysed by xanthine dehydrogenase small subunit: xdhA (HYN46_11920); xanthine dehydrogenase large subunit: xdhB (HYN46_11925).
Step 7: Xanthine => Urate. Xanthine + NAD+ + H2O <=> Urate + NADH + H+ (R02103, EC 1.17.1.4). Catalysed by xanthine dehydrogenase small subunit: xdhA; xanthine dehydrogenase large subunit: xdhB.

## Adenine ribonucleotide biosynthesis, IMP => ADP,ATP (module M00049, complete in this genome)
Step 1: IMP => N6-(1,2-Dicarboxyethyl)-AMP. GTP + IMP + L-Aspartate <=> GDP + Orthophosphate + N6-(1,2-Dicarboxyethyl)-AMP (R01135, EC 6.3.4.4). Catalysed by adenylosuccinate synthase: HYN46_05695.
Step 2: N6-(1,2-Dicarboxyethyl)-AMP => AMP. N6-(1,2-Dicarboxyethyl)-AMP <=> Fumarate + AMP (R01083, EC 4.3.2.2). Catalysed by adenylosuccinate lyase: HYN46_05225.
Step 3: AMP <=> ADP. ATP + AMP <=> 2 ADP (R00127, EC 2.7.4.3). Catalysed by adenylate kinase: HYN46_10150.
Step 4: ADP <=> ATP. ATP + NDP <=> ADP + Nucleoside triphosphate (R00331, EC 2.7.4.6). Catalysed by nucleoside-diphosphate kinase: HYN46_09375.

## Guanine ribonucleotide degradation, GMP => Urate (module M00959, complete in this genome)
Step 1: GMP => Guanosine. GMP + H2O <=> Guanosine + Orthophosphate (R01227, EC 3.1.3.5, 3.1.3.-). Catalysed by 5'/3'-nucleotidase: surE; GMP/IMP 5'-nucleotidase: HYN46_06045.
Step 2: Guanosine <=> Guanine. Guanosine + Orthophosphate <=> Guanine + alpha-D-Ribose 1-phosphate (R02147, EC 2.4.2.1). Catalysed by purine-nucleoside/S-methyl-5'-thioadenosine phosphorylase / adenosine deaminase: pgeF; purine/pyrimidine-nucleoside phosphorylase: HYN46_00140.
Step 3: Guanine => Xanthine. Guanine + H2O <=> Xanthine + Ammonia (R01676, EC 3.5.4.3). Catalysed by guanine deaminase: guaD (HYN46_11990).
Step 4: Xanthine => Urate. Reaction R02103 (xdhA, xdhB), as in step 7 of module M00958.

## Further reactions
* Adenine => Hypoxanthine. Adenine + H2O <=> Hypoxanthine + Ammonia (R01244, EC 3.5.4.2). Catalysed by adenine deaminase: HYN46_11965.
* Hypoxanthine => IMP. IMP + Diphosphate <=> Hypoxanthine + 5-Phospho-alpha-D-ribose 1-diphosphate (R01132, EC 2.4.2.8). Catalysed by hypoxanthine phosphoribosyltransferase: hpt (HYN46_08490).
* dGTP => Deoxyguanosine. dGTP + H2O <=> Deoxyguanosine + Triphosphate (R01856, EC 3.1.5.1). Catalysed by dGTPase: HYN46_06440.
* dGMP => Deoxyguanosine. dGMP + H2O <=> Deoxyguanosine + Orthophosphate (R01968, EC 3.1.3.5). Catalysed by 5'/3'-nucleotidase: surE.
* Guanine => GMP. GMP + Diphosphate <=> Guanine + 5-Phospho-alpha-D-ribose 1-diphosphate (R01229, EC 2.4.2.8). Catalysed by hypoxanthine phosphoribosyltransferase: hpt.
* dGMP <=> dGDP. ATP + dGMP <=> ADP + dGDP (R02090, EC 2.7.4.8). Catalysed by guanylate kinase: HYN46_13115.
* Cytosine => Uracil. Cytosine + H2O <=> Uracil + Ammonia (R00974, EC 3.5.4.1). Catalysed by cytosine/creatinine deaminase: HYN46_06820.
* Uracil => UMP. UMP + Diphosphate <=> Uracil + 5-Phospho-alpha-D-ribose 1-diphosphate (R00966, EC 2.4.2.9). Catalysed by uracil phosphoribosyltransferase: HYN46_07945.
* UMP => Uridine. UMP + H2O <=> Uridine + Orthophosphate (R00963, EC 3.1.3.5). Catalysed by 5'/3'-nucleotidase: surE.
* Uridine <=> Uracil. Uridine + Orthophosphate <=> Uracil + alpha-D-Ribose 1-phosphate (R01876, EC 2.4.2.2). Catalysed by purine/pyrimidine-nucleoside phosphorylase: HYN46_00140.
* CMP => Cytidine. CMP + H2O <=> Cytidine + Orthophosphate (R00511, EC 3.1.3.5). Catalysed by 5'/3'-nucleotidase: surE.
* CMP <=> CDP. ATP + CMP <=> ADP + CDP (R00512, EC 2.7.4.25). Catalysed by CMP/dCMP kinase: HYN46_05615.
* Cytidine <=> Cytosine. Cytidine + Orthophosphate <=> Cytosine + alpha-D-Ribose 1-phosphate (R02296, EC 2.4.2.2). Catalysed by purine/pyrimidine-nucleoside phosphorylase: HYN46_00140.
* dUMP => dUDP. ATP + dUMP <=> ADP + dUDP (R02098, EC 2.7.4.9). Catalysed by dTMP kinase: HYN46_09230.
* dUMP => Deoxyuridine. dUMP + H2O <=> Deoxyuridine + Orthophosphate (R02102, EC 3.1.3.5). Catalysed by 5'/3'-nucleotidase: surE.
* dCMP => Deoxycytidine. dCMP + H2O <=> Deoxycytidine + Orthophosphate (R01664, EC 3.1.3.5). Catalysed by 5'/3'-nucleotidase: surE.
* dCMP <=> dCDP. ATP + dCMP <=> ADP + dCDP (R01665, EC 2.7.4.25). Catalysed by CMP/dCMP kinase: HYN46_05615.
* dCTP => dUTP. dCTP + H2O <=> dUTP + Ammonia (R02325, EC 3.5.4.13). Catalysed by dCTP deaminase: HYN46_02560.
* dTMP => Thymidine. dTMP + H2O <=> Thymidine + Orthophosphate (R01569, EC 3.1.3.5). Catalysed by 5'/3'-nucleotidase: surE.
* Thymidine <=> Thymine. Thymidine + Orthophosphate <=> Thymine + 2-Deoxy-D-ribose 1-phosphate (R01570, EC 2.4.2.2). Catalysed by purine/pyrimidine-nucleoside phosphorylase: HYN46_00140.
* dTTP => dTMP. dTTP + H2O <=> dTMP + Diphosphate (R11323, EC 3.6.1.9, 3.6.1.-). Catalysed by nucleoside triphosphate diphosphatase: HYN46_12055; nucleoside triphosphate pyrophosphatase: HYN46_09690.
* Adenosine <=> Adenine. Adenosine + Orthophosphate <=> Adenine + alpha-D-Ribose 1-phosphate (R01561, EC 2.4.2.1). Catalysed by purine-nucleoside/S-methyl-5'-thioadenosine phosphorylase / adenosine deaminase: pgeF; purine/pyrimidine-nucleoside phosphorylase: HYN46_00140.
* Xanthine => Xanthosine 5'-phosphate. Xanthosine 5'-phosphate + Diphosphate <=> Xanthine + 5-Phospho-alpha-D-ribose 1-diphosphate (R02142, EC 2.4.2.8). Catalysed by hypoxanthine phosphoribosyltransferase: hpt.
* Xanthosine 5'-phosphate => Xanthosine. Xanthosine 5'-phosphate + H2O <=> Xanthosine + Orthophosphate (R02719, EC 3.1.3.5). Catalysed by 5'/3'-nucleotidase: surE.
* Xanthosine <=> Xanthine. Xanthosine + Orthophosphate <=> Xanthine + alpha-D-Ribose 1-phosphate (R02297, EC 2.4.2.1). Catalysed by purine/pyrimidine-nucleoside phosphorylase: HYN46_00140.
* ATP => AMP. ATP + H2O <=> AMP + Diphosphate (R00087, EC 3.6.1.9). Catalysed by nucleoside triphosphate diphosphatase: HYN46_12055.
* GTP => GMP. GTP + H2O <=> GMP + Diphosphate (R00426, EC 3.6.1.9). Catalysed by nucleoside triphosphate diphosphatase: HYN46_12055.
* UTP => UMP. UTP + H2O <=> UMP + Diphosphate (R00662, EC 3.6.1.9, 3.6.1.-). Catalysed by nucleoside triphosphate diphosphatase: HYN46_12055; nucleoside triphosphate pyrophosphatase: HYN46_09690; UTP pyrophosphatase: HYN46_09400.
* CTP => CMP. CTP + H2O <=> CMP + Diphosphate (R00515, EC 3.6.1.9, 3.6.1.-). Catalysed by nucleoside triphosphate diphosphatase: HYN46_12055; nucleoside triphosphate pyrophosphatase: HYN46_09690.
* XTP => Xanthosine 5'-phosphate. XTP + H2O <=> Xanthosine 5'-phosphate + Diphosphate (R02720, EC 3.6.1.66). Catalysed by XTP/dITP diphosphohydrolase: rdgB (HYN46_00685).
* dIDP <=> dITP. ATP + dIDP <=> ADP + dITP (R03530, EC 2.7.4.6). Catalysed by nucleoside-diphosphate kinase: HYN46_09375.
* dITP => 2'-Deoxyinosine 5'-phosphate. dITP + H2O <=> 2'-Deoxyinosine 5'-phosphate + Diphosphate (R03531, EC 3.6.1.66). Catalysed by XTP/dITP diphosphohydrolase: rdgB.
* 2'-Deoxyinosine 5'-phosphate => Deoxyinosine. 2'-Deoxyinosine 5'-phosphate + H2O <=> Deoxyinosine + Orthophosphate (R12958, EC 3.1.3.5). Catalysed by 5'/3'-nucleotidase: surE.
* IDP <=> ITP. ATP + IDP <=> ADP + ITP (R00722, EC 2.7.4.6). Catalysed by nucleoside-diphosphate kinase: HYN46_09375.
* dAMP <=> dADP. ATP + dAMP <=> ADP + dADP (R01547, EC 2.7.4.3). Catalysed by adenylate kinase: HYN46_10150.
* dAMP => Deoxyadenosine. dAMP + H2O <=> Deoxyadenosine + Orthophosphate (R02088, EC 3.1.3.5). Catalysed by 5'/3'-nucleotidase: surE.

## Modules complete in this genome
* Adenine ribonucleotide biosynthesis, IMP => ADP,ATP (M00049)
* Guanine ribonucleotide biosynthesis, IMP => GDP,GTP (M00050)
* Pyrimidine ribonucleotide biosynthesis, UMP => UDP/UTP,CDP/CTP (M00052)
* Deoxyribonucleotide biosynthesis, ADP/GDP/CDP/UDP => dATP/dGTP/dCTP/dUTP (M00053)
* Pyrimidine deoxyribonucleotide biosynthesis, UDP => dTTP (M00938)
* Guanine ribonucleotide degradation, GMP => Urate (M00959)
* Adenine ribonucleotide degradation, AMP => Urate (M00958)
